SK_OV_3_Zielinski_2017_core (PhysiCelldFBA/dfba_sbml_models): Starch and sucrose metabolism
Organism: Homo sapiens
3 reactions and 5 genes.
The model file names no subsystems; reactions are grouped by the subsystem or pathway that their identifiers have in BiGG, VMH, KEGG or MetaCyc, so a group may be only a fragment of its pathway.

- Tyr-194 of apo-glycogenin protein (primer for glycogen synthesis) + 8 UDPglucose -> primed glycogenin (glycogenin-8[1,4-Glc]) + 8 H+ + 8 UDP in the cytosol. glycogenin self-glucosylation, encoded by (GYG1 and GYS2) or (GYG2 and GYS1) or (GYG1 and GYS1) or (GYG2 and GYS2).
- primed glycogenin (glycogenin-8[1,4-Glc]) + 3 UDPglucose -> glycogen, structure 1 (glycogenin-11[1,4-Glc]) + 3 H+ + 3 UDP in the cytosol. glycogen synthase (ggn -> glygn1), encoded by (GYG1 and GYS2) or (GYG2 and GYS2) or (GYG1 and GYS1) or (GYG2 and GYS1).
- glycogen, structure 1 (glycogenin-11[1,4-Glc]) -> glycogen, structure 2 (glycogenin-1,6-{7[1,4-Glc], 4[1,4-Glc]}) in the cytosol. 1,4-alpha-glucan branching enzyme (glygn1 -> glygn2), encoded by GBE1.